# Biosynthesis of amino acids - Flavobacterium sp. WV_118_3
KEGG pathway flr01230
Organism: Flavobacterium sp. WV_118_3 (Prokaryotes > Bacteria > Bacteroidota > Flavobacterium)
Genes are placed on KEGG's reference pathway by orthology. The organism may not use every step.
Only part of this genome's gene assignments is listed here.
Class: Pathway map

Valine/isoleucine biosynthesis, pyruvate => valine / 2-oxobutanoate => isoleucine (module M00019, complete in this genome)
(1) Pyruvate => (S)-2-Acetolactate. (S)-2-Acetolactate + CO2 <=> 2 Pyruvate (R00226, EC 2.2.1.6). Catalysed by acetolactate synthase I/II/III large subunit: ilvB (ABFU83_07905); acetolactate synthase I/III small subunit: ilvN (ABFU83_07900).
(2) (S)-2-Acetolactate <=> 3-Hydroxy-3-methyl-2-oxobutanoic acid (R05071, EC 1.1.1.86). Catalysed by ketol-acid reductoisomerase: ilvC (ABFU83_07895).
(3) 3-Hydroxy-3-methyl-2-oxobutanoic acid => (R)-2,3-Dihydroxy-3-methylbutanoate. (R)-2,3-Dihydroxy-3-methylbutanoate + NADP+ <=> 3-Hydroxy-3-methyl-2-oxobutanoic acid + NADPH + H+ (R04440, EC 1.1.1.86). Catalysed by ketol-acid reductoisomerase: ilvC.
  Alternative to steps 2-3: (S)-2-Acetolactate => (R)-2,3-Dihydroxy-3-methylbutanoate. (R)-2,3-Dihydroxy-3-methylbutanoate + NADP+ <=> (S)-2-Acetolactate + NADPH + H+ (R04439, EC 1.1.1.86). Catalysed by ketol-acid reductoisomerase: ilvC.
(4) (R)-2,3-Dihydroxy-3-methylbutanoate => 3-Methyl-2-oxobutanoic acid. (R)-2,3-Dihydroxy-3-methylbutanoate <=> 3-Methyl-2-oxobutanoic acid + H2O (R04441, EC 4.2.1.9). Catalysed by dihydroxy-acid dehydratase: ilvD (ABFU83_07910).
(5) 3-Methyl-2-oxobutanoic acid <=> L-Valine. L-Valine + 2-Oxoglutarate <=> 3-Methyl-2-oxobutanoic acid + L-Glutamate (R01214, EC 2.6.1.42). Catalysed by branched-chain amino acid aminotransferase: ABFU83_07915, ABFU83_11225.
(6) New starting compound: 2-Oxobutanoate => (S)-2-Aceto-2-hydroxybutanoate. Pyruvate + 2-Oxobutanoate <=> (S)-2-Aceto-2-hydroxybutanoate + CO2 (R08648, EC 2.2.1.6). Catalysed by acetolactate synthase I/II/III large subunit: ilvB; acetolactate synthase I/III small subunit: ilvN.
(7) (S)-2-Aceto-2-hydroxybutanoate <=> (R)-3-Hydroxy-3-methyl-2-oxopentanoate (R05069, EC 1.1.1.86). Catalysed by ketol-acid reductoisomerase: ilvC.
(8) (R)-3-Hydroxy-3-methyl-2-oxopentanoate => (R)-2,3-Dihydroxy-3-methylpentanoate. (R)-2,3-Dihydroxy-3-methylpentanoate + NADP+ <=> (R)-3-Hydroxy-3-methyl-2-oxopentanoate + NADPH + H+ (R05068, EC 1.1.1.86). Catalysed by ketol-acid reductoisomerase: ilvC.
(9) (R)-2,3-Dihydroxy-3-methylpentanoate => (S)-3-Methyl-2-oxopentanoic acid. (R)-2,3-Dihydroxy-3-methylpentanoate <=> (S)-3-Methyl-2-oxopentanoic acid + H2O (R05070, EC 4.2.1.9). Catalysed by dihydroxy-acid dehydratase: ilvD.
(10) (S)-3-Methyl-2-oxopentanoic acid <=> L-Isoleucine. L-Isoleucine + 2-Oxoglutarate <=> (S)-3-Methyl-2-oxopentanoic acid + L-Glutamate (R02199, EC 2.6.1.42). Catalysed by branched-chain amino acid aminotransferase: ABFU83_07915, ABFU83_11225.

Histidine biosynthesis, PRPP => histidine (module M00026, complete in this genome)
(1) 5-Phospho-alpha-D-ribose 1-diphosphate => 1-(5-Phospho-D-ribosyl)-ATP. 1-(5-Phospho-D-ribosyl)-ATP + Diphosphate <=> ATP + 5-Phospho-alpha-D-ribose 1-diphosphate (R01071, EC 2.4.2.17). Catalysed by ATP phosphoribosyltransferase: hisG (ABFU83_06145).
(2) 1-(5-Phospho-D-ribosyl)-ATP => Phosphoribosyl-AMP. 1-(5-Phospho-D-ribosyl)-ATP + H2O <=> Phosphoribosyl-AMP + Diphosphate (R04035, EC 3.6.1.31). Catalysed by phosphoribosyl-AMP cyclohydrolase / phosphoribosyl-ATP pyrophosphohydrolase: hisIE (ABFU83_06180).
(3) Phosphoribosyl-AMP => 5-(5-Phospho-D-ribosylaminoformimino)-1-(5-phosphoribosyl)-imidazole-4-carboxamide. Phosphoribosyl-AMP + H2O <=> 5-(5-Phospho-D-ribosylaminoformimino)-1-(5-phosphoribosyl)-imidazole-4-carboxamide (R04037, EC 3.5.4.19). Catalysed by phosphoribosyl-AMP cyclohydrolase / phosphoribosyl-ATP pyrophosphohydrolase: hisIE.
(4) 5-(5-Phospho-D-ribosylaminoformimino)-1-(5-phosphoribosyl)-imidazole-4-carboxamide <=> N-(5'-Phospho-D-1'-ribulosylformimino)-5-amino-1-(5''-phospho-D-ribosyl)-4-imidazolecarboxamide (R04640, EC 5.3.1.16). Catalysed by phosphoribosylformimino-5-aminoimidazole carboxamide ribotide isomerase: hisA (ABFU83_06170).
(5) N-(5'-Phospho-D-1'-ribulosylformimino)-5-amino-1-(5''-phospho-D-ribosyl)-4-imidazolecarboxamide => D-erythro-1-(Imidazol-4-yl)glycerol 3-phosphate. N-(5'-Phospho-D-1'-ribulosylformimino)-5-amino-1-(5''-phospho-D-ribosyl)-4-imidazolecarboxamide + L-Glutamine <=> D-erythro-1-(Imidazol-4-yl)glycerol 3-phosphate + 1-(5'-Phosphoribosyl)-5-amino-4-imidazolecarboxamide + L-Glutamate (R04558, EC 4.3.2.10). Catalysed by imidazole glycerol-phosphate synthase subunit HisF: hisF (ABFU83_06175); imidazole glycerol-phosphate synthase subunit HisH: hisH (ABFU83_06165).
(6) D-erythro-1-(Imidazol-4-yl)glycerol 3-phosphate => 3-(Imidazol-4-yl)-2-oxopropyl phosphate. D-erythro-1-(Imidazol-4-yl)glycerol 3-phosphate <=> 3-(Imidazol-4-yl)-2-oxopropyl phosphate + H2O (R03457, EC 4.2.1.19). Catalysed by imidazoleglycerol-phosphate dehydratase / histidinol-phosphatase: hisB (ABFU83_06160).
(7) 3-(Imidazol-4-yl)-2-oxopropyl phosphate => L-Histidinol phosphate. L-Histidinol phosphate + 2-Oxoglutarate <=> 3-(Imidazol-4-yl)-2-oxopropyl phosphate + L-Glutamate (R03243, EC 2.6.1.9). Catalysed by histidinol-phosphate aminotransferase: hisC (ABFU83_06155).
(8) L-Histidinol phosphate => L-Histidinol. L-Histidinol phosphate + H2O <=> L-Histidinol + Orthophosphate (R03013, EC 3.1.3.15). Catalysed by imidazoleglycerol-phosphate dehydratase / histidinol-phosphatase: hisB.
(9) L-Histidinol => L-Histidinal. L-Histidinol + NAD+ <=> L-Histidinal + NADH + H+ (R03012, EC 1.1.1.23). Catalysed by histidinol dehydrogenase: hisD (ABFU83_06150).
(10) L-Histidinal => L-Histidine. L-Histidinal + H2O + NAD+ <=> L-Histidine + NADH + H+ (R01163, EC 1.1.1.23). Catalysed by histidinol dehydrogenase: hisD.

Lysine biosynthesis, DAP aminotransferase pathway, aspartate => lysine (module M00527, complete in this genome)
(1) L-Aspartate => 4-Phospho-L-aspartate. ATP + L-Aspartate <=> ADP + 4-Phospho-L-aspartate (R00480, EC 2.7.2.4). Catalysed by bifunctional aspartokinase / homoserine dehydrogenase 1: thrA (ABFU83_00205), thrA (ABFU83_05430).
(2) 4-Phospho-L-aspartate => L-Aspartate 4-semialdehyde. Reaction R02291.
(3) L-Aspartate 4-semialdehyde => (2S,4S)-4-Hydroxy-2,3,4,5-tetrahydrodipicolinate. L-Aspartate 4-semialdehyde + Pyruvate <=> (2S,4S)-4-Hydroxy-2,3,4,5-tetrahydrodipicolinate + H2O (R10147, EC 4.3.3.7). Catalysed by 4-hydroxy-tetrahydrodipicolinate synthase: dapA (ABFU83_10240).
(4) (2S,4S)-4-Hydroxy-2,3,4,5-tetrahydrodipicolinate => 2,3,4,5-Tetrahydrodipicolinate. 2,3,4,5-Tetrahydrodipicolinate + NAD+ + H2O <=> (2S,4S)-4-Hydroxy-2,3,4,5-tetrahydrodipicolinate + NADH + H+ (R04198, EC 1.17.1.8). Catalysed by 4-hydroxy-tetrahydrodipicolinate reductase: dapB (ABFU83_01905), dapB (ABFU83_09410). Alternatively: 2,3,4,5-Tetrahydrodipicolinate + NADP+ + H2O <=> (2S,4S)-4-Hydroxy-2,3,4,5-tetrahydrodipicolinate + NADPH + H+ (R04199, EC 1.17.1.8). Catalysed by 4-hydroxy-tetrahydrodipicolinate reductase: dapB.
(5) 2,3,4,5-Tetrahydrodipicolinate => LL-2,6-Diaminoheptanedioate. Reaction R07613.
(6) LL-2,6-Diaminoheptanedioate <=> meso-2,6-Diaminoheptanedioate (R02735, EC 5.1.1.7). Catalysed by diaminopimelate epimerase: dapF (ABFU83_11555).
(7) meso-2,6-Diaminoheptanedioate => L-Lysine. meso-2,6-Diaminoheptanedioate <=> L-Lysine + CO2 (R00451, EC 4.1.1.20). Catalysed by diaminopimelate decarboxylase: lysA (ABFU83_09725).

Pentose phosphate pathway, non-oxidative phase, fructose-6P => ribose-5P (module M00007, complete in this genome)
(1) D-Fructose 6-phosphate + D-Glyceraldehyde 3-phosphate <=> D-Erythrose 4-phosphate + D-Xylulose 5-phosphate (R01067, EC 2.2.1.1). Catalysed by transketolase: ABFU83_02830.
(2) D-Erythrose 4-phosphate + D-Fructose 6-phosphate <=> Sedoheptulose 7-phosphate + D-Glyceraldehyde 3-phosphate. Sedoheptulose 7-phosphate + D-Glyceraldehyde 3-phosphate <=> D-Erythrose 4-phosphate + D-Fructose 6-phosphate (R08575, EC 2.2.1.2). Catalysed by transaldolase: fsa (ABFU83_05885).
(3) Sedoheptulose 7-phosphate + D-Glyceraldehyde 3-phosphate <=> D-Ribose 5-phosphate + D-Xylulose 5-phosphate (R01641, EC 2.2.1.1). Catalysed by transketolase: ABFU83_02830.
(4) D-Xylulose 5-phosphate <=> D-Ribulose 5-phosphate. D-Ribulose 5-phosphate <=> D-Xylulose 5-phosphate (R01529, EC 5.1.3.1). Catalysed by ribulose-phosphate 3-epimerase: rpe (ABFU83_12315).
(5) D-Ribulose 5-phosphate <=> D-Ribose 5-phosphate. D-Ribose 5-phosphate <=> D-Ribulose 5-phosphate (R01056, EC 5.3.1.6). Catalysed by ribose 5-phosphate isomerase B: rpiB (ABFU83_15240).

Glycolysis, core module involving three-carbon compounds (module M00002, complete in this genome)
(1) Glycerone phosphate <=> D-Glyceraldehyde 3-phosphate. D-Glyceraldehyde 3-phosphate <=> Glycerone phosphate (R01015, EC 5.3.1.1). Catalysed by triosephosphate isomerase (TIM): tpiA (ABFU83_10685).
(2) D-Glyceraldehyde 3-phosphate <=> 3-Phospho-D-glyceroyl phosphate. Reaction R01061 or R01063.
(3) 3-Phospho-D-glyceroyl phosphate <=> 3-Phospho-D-glycerate. Reaction R01512.
(4) 3-Phospho-D-glycerate <=> 2-Phospho-D-glycerate. 2-Phospho-D-glycerate <=> 3-Phospho-D-glycerate (R01518, EC 5.4.2.12). Catalysed by 2,3-bisphosphoglycerate-independent phosphoglycerate mutase: gpmI (ABFU83_12630).
(5) 2-Phospho-D-glycerate <=> Phosphoenolpyruvate. 2-Phospho-D-glycerate <=> Phosphoenolpyruvate + H2O (R00658, EC 4.2.1.11). Catalysed by enolase 1/2/3: eno (ABFU83_01155).
(6) Phosphoenolpyruvate => Pyruvate. ATP + Pyruvate <=> ADP + Phosphoenolpyruvate (R00200, EC 2.7.1.40). Catalysed by pyruvate kinase: pyk (ABFU83_14315).

Cysteine biosynthesis, serine => cysteine (module M00021, complete in this genome)
(1) L-Serine => O-Acetyl-L-serine. L-Serine + Acetyl-CoA <=> O-Acetyl-L-serine + CoA (R00586, EC 2.3.1.30). Catalysed by serine O-acetyltransferase: epsC (ABFU83_04695).
(2) O-Acetyl-L-serine + Hydrogen sulfide => L-Cysteine. O-Acetyl-L-serine + Hydrogen sulfide <=> L-Cysteine + Acetate (R00897, EC 2.5.1.47). Catalysed by cysteine synthase: cysK (ABFU83_04700).

Threonine biosynthesis, aspartate => homoserine => threonine (module M00018, partly present)
(1) L-Aspartate => 4-Phospho-L-aspartate. Reaction R00480 (thrA), as in step 1 of module M00527.
(2) 4-Phospho-L-aspartate => L-Aspartate 4-semialdehyde. Reaction R02291.
(3) L-Aspartate 4-semialdehyde => L-Homoserine. L-Homoserine + NAD+ <=> L-Aspartate 4-semialdehyde + NADH + H+ (R01773, EC 1.1.1.3). Catalysed by bifunctional aspartokinase / homoserine dehydrogenase 1: thrA. Alternatively: L-Homoserine + NADP+ <=> L-Aspartate 4-semialdehyde + NADPH + H+ (R01775, EC 1.1.1.3). Catalysed by bifunctional aspartokinase / homoserine dehydrogenase 1: thrA.
(4) L-Homoserine => O-Phospho-L-homoserine. Reaction R01771.
(5) O-Phospho-L-homoserine => L-Threonine. O-Phospho-L-homoserine + H2O <=> L-Threonine + Orthophosphate (R01466, EC 4.2.3.1). Catalysed by threonine synthase: thrC (ABFU83_05420).

Serine biosynthesis, glycerate-3P => serine (module M00020, partly present)
(1) 3-Phospho-D-glycerate <=> 3-Phosphonooxypyruvate. 3-Phospho-D-glycerate + NAD+ <=> 3-Phosphonooxypyruvate + NADH + H+ (R01513, EC 1.1.1.95). Catalysed by D-3-phosphoglycerate dehydrogenase / 2-oxoglutarate reductase: ABFU83_15955.
(2) 3-Phosphonooxypyruvate <=> O-Phospho-L-serine. O-Phospho-L-serine + 2-Oxoglutarate <=> 3-Phosphonooxypyruvate + L-Glutamate (R04173, EC 2.6.1.52). Catalysed by phosphoserine aminotransferase: serC (ABFU83_10550).
(3) O-Phospho-L-serine => L-Serine. Reaction R00582.

Formaldehyde assimilation, ribulose monophosphate pathway (module M00345, partly present)
(1) D-Ribulose 5-phosphate + Formaldehyde <=> D-arabino-Hex-3-ulose 6-phosphate. Reaction R05338.
(2) D-arabino-Hex-3-ulose 6-phosphate <=> D-Fructose 6-phosphate. Reaction R05339.
(3) D-Fructose 6-phosphate <=> D-Fructose 1,6-bisphosphate. ATP + D-Fructose 6-phosphate <=> ADP + D-Fructose 1,6-bisphosphate (R00756, EC 2.7.1.11). Catalysed by 6-phosphofructokinase 1: pfkA (ABFU83_05680).
(4) D-Fructose 1,6-bisphosphate <=> D-Glyceraldehyde 3-phosphate. D-Fructose 1,6-bisphosphate <=> Glycerone phosphate + D-Glyceraldehyde 3-phosphate (R01068, EC 4.1.2.13). Catalysed by fructose-bisphosphate aldolase, class II: fbaA (ABFU83_00055).

Further reactions
  L-Homocysteine => L-Methionine. 5-Methyltetrahydrofolate + L-Homocysteine <=> Tetrahydrofolate + L-Methionine (R00946, EC 2.1.1.13). Catalysed by 5-methyltetrahydrofolate--homocysteine methyltransferase: metH (ABFU83_00220).
  N-Acetyl-L-glutamate => N-Acetyl-L-glutamate 5-phosphate. ATP + N-Acetyl-L-glutamate <=> ADP + N-Acetyl-L-glutamate 5-phosphate (R02649, EC 2.7.2.8). Catalysed by acetylglutamate kinase: argB (ABFU83_08455).
  N-Acetyl-L-glutamate 5-phosphate => N-Acetyl-L-glutamate 5-semialdehyde. N-Acetyl-L-glutamate 5-semialdehyde + Orthophosphate + NADP+ <=> N-Acetyl-L-glutamate 5-phosphate + NADPH + H+ (R03443, EC 1.2.1.38). Catalysed by N-acetyl-gamma-glutamyl-phosphate reductase: argC (ABFU83_08440).
  N-(L-Arginino)succinate => L-Arginine + Fumarate. N-(L-Arginino)succinate <=> Fumarate + L-Arginine (R01086, EC 4.3.2.1). Catalysed by argininosuccinate lyase: argH (ABFU83_08465).
  3-Dehydroquinate => 3-Dehydroshikimate. 3-Dehydroquinate <=> 3-Dehydroshikimate + H2O (R03084, EC 4.2.1.10). Catalysed by 3-dehydroquinate dehydratase II: aroQ (ABFU83_11170).
  Shikimate 3-phosphate => 5-O-(1-Carboxyvinyl)-3-phosphoshikimate. Phosphoenolpyruvate + Shikimate 3-phosphate <=> Orthophosphate + 5-O-(1-Carboxyvinyl)-3-phosphoshikimate (R03460, EC 2.5.1.19). Catalysed by 3-phosphoshikimate 1-carboxyvinyltransferase: aroA (ABFU83_00300).
  5-O-(1-Carboxyvinyl)-3-phosphoshikimate => Chorismate. 5-O-(1-Carboxyvinyl)-3-phosphoshikimate <=> Chorismate + Orthophosphate (R01714, EC 4.2.3.5). Catalysed by chorismate synthase: aroC (ABFU83_08140).
  L-Threonine => 2-Oxobutanoate. L-Threonine <=> 2-Oxobutanoate + Ammonia (R00996, EC 4.3.1.19). Catalysed by threonine dehydratase: ilvA (ABFU83_07890).
  L-Methionine => S-Adenosyl-L-methionine. Orthophosphate + Diphosphate + S-Adenosyl-L-methionine <=> ATP + L-Methionine + H2O (R00177, EC 2.5.1.6). Catalysed by S-adenosylmethionine synthetase: metK (ABFU83_00175).
  1-(2-Carboxyphenylamino)-1-deoxy-D-ribulose 5-phosphate => Indoleglycerol phosphate. 1-(2-Carboxyphenylamino)-1-deoxy-D-ribulose 5-phosphate <=> Indoleglycerol phosphate + CO2 + H2O (R03508, EC 4.1.1.48). Catalysed by indole-3-glycerol phosphate synthase: trpC (ABFU83_04655).
  Indoleglycerol phosphate => L-Tryptophan. L-Serine + Indoleglycerol phosphate <=> L-Tryptophan + D-Glyceraldehyde 3-phosphate + H2O (R02722, EC 4.2.1.20). Catalysed by tryptophan synthase alpha chain: trpA (ABFU83_04640).
  (S)-1-Pyrroline-5-carboxylate => L-Proline. L-Proline + NADP+ <=> (S)-1-Pyrroline-5-carboxylate + NADPH + H+ (R01251, EC 1.5.1.2). Catalysed by pyrroline-5-carboxylate reductase: proC (ABFU83_15950).
  Phenylpyruvate => L-Phenylalanine. L-Phenylalanine + 2-Oxoglutarate <=> Phenylpyruvate + L-Glutamate (R00694, EC 2.6.1.9). Catalysed by histidinol-phosphate aminotransferase: hisC.
  3-(4-Hydroxyphenyl)pyruvate => L-Tyrosine. L-Tyrosine + 2-Oxoglutarate <=> 3-(4-Hydroxyphenyl)pyruvate + L-Glutamate (R00734, EC 2.6.1.9). Catalysed by histidinol-phosphate aminotransferase: hisC.
  Oxaloacetate + Acetyl-CoA => Citrate. Citrate + CoA <=> Acetyl-CoA + H2O + Oxaloacetate (R00351, EC 2.3.3.1). Catalysed by citrate synthase: ABFU83_01160.
  L-Aspartate => L-Asparagine. ATP + L-Aspartate + L-Glutamine + H2O <=> AMP + Diphosphate + L-Asparagine + L-Glutamate (R00578, EC 6.3.5.4). Catalysed by asparagine synthase (glutamine-hydrolysing): asnB (ABFU83_10725).
  Glycine <=> L-Serine. 5,10-Methylenetetrahydrofolate + Glycine + H2O <=> Tetrahydrofolate + L-Serine (R00945, EC 2.1.2.1). Catalysed by glycine hydroxymethyltransferase: glyA (ABFU83_08405).
  L-Serine => Pyruvate. L-Serine <=> Pyruvate + Ammonia (R00220, EC 4.3.1.19). Catalysed by threonine dehydratase: ilvA.
  (S)-1-Pyrroline-5-carboxylate => L-Proline. L-Proline + NAD+ <=> (S)-1-Pyrroline-5-carboxylate + NADH + H+ (R01248, EC 1.5.1.2). Catalysed by pyrroline-5-carboxylate reductase: proC.
  O-Phospho-L-serine => L-Cysteine. O-Phospho-L-serine + Hydrogen sulfide <=> L-Cysteine + Orthophosphate (R07274, EC 2.5.1.47). Catalysed by cysteine synthase: cysK.
  L-Histidinol => L-Histidine. L-Histidinol + 2 NAD+ + H2O <=> L-Histidine + 2 NADH + 2 H+ (R01158, EC 1.1.1.23). Catalysed by histidinol dehydrogenase: hisD.
  L-Leucine <=> 4-Methyl-2-oxopentanoate. L-Leucine + 2-Oxoglutarate <=> 4-Methyl-2-oxopentanoate + L-Glutamate (R01090, EC 2.6.1.42). Catalysed by branched-chain amino acid aminotransferase: ABFU83_07915, ABFU83_11225.

Modules complete in this genome
  Lysine biosynthesis, DAP aminotransferase pathway, aspartate => lysine (M00527)
  Valine/isoleucine biosynthesis, pyruvate => valine / 2-oxobutanoate => isoleucine (M00019)
  Cysteine biosynthesis, serine => cysteine (M00021)
  Tryptophan biosynthesis, chorismate => tryptophan (M00023)
  Histidine biosynthesis, PRPP => histidine (M00026)
  Citrate cycle, first carbon oxidation, oxaloacetate => 2-oxoglutarate (M00010)
  Glycolysis, core module involving three-carbon compounds (M00002)
  Pentose phosphate pathway, non-oxidative phase, fructose-6P => ribose-5P (M00007)
  Isoleucine biosynthesis, threonine => 2-oxobutanoate => isoleucine (M00570)
